Lipopolysaccharide Biosynthesis / Recycling in Bacteroides luti DSM 26991
Subsystem of EMBL GEMs Bacteroides luti DSM 26991, a genome-scale metabolic model of Bacteroides luti DSM 26991. It holds 15 reactions and 12 genes.
The model file names no subsystems; reactions are grouped by the subsystem or pathway that their identifiers have in BiGG, VMH, KEGG or MetaCyc, so a group may be only a fragment of its pathway.

reaction | equation | compartment | EC | gene rule | PMID
KDOPS: 3-deoxy -D-manno-octulosonic -acid 8-phosphate synthase | D-Arabinose 5-phosphate + H2O + Phosphoenolpyruvate => 3-Deoxy-D-manno-octulosonate 8-phosphate + Phosphate | cytosol | 2.5.1.55 | WP_083547674.1 | -
KDOPP: 3-deoxy-manno-octulosonate-8-phosphatase | H2O + 3-Deoxy-D-manno-octulosonate 8-phosphate => 3-Deoxy-D-manno-2-octulosonate + Phosphate | cytosol | 3.1.3.45 | WP_073401950.1 | -
KDOCT2: 3-deoxy-manno-octulosonate cytidylyltransferase | CTP + 3-Deoxy-D-manno-2-octulosonate => CMP-3-deoxy-D-manno-octulosonate + Diphosphate | cytosol | 2.7.7.38 | WP_073398761.1 | -
MOAT: 3-deoxy-D-manno-octulosonic acid transferase | CMP-3-deoxy-D-manno-octulosonate + 2,3,2'3'-Tetrakis(beta-hydroxymyristoyl)-D-glucosaminyl-1,6-beta-D-glucosamine 1,4'-bisphosphate => CMP + H+ + KDO-lipid IV(A) | cytosol | 2.4.99.12 | WP_073402404.1 | -
MOAT2: 3-deoxy-D-manno-octulosonic acid transferase | CMP-3-deoxy-D-manno-octulosonate + KDO-lipid IV(A) => CMP + H+ + KDO(2)-lipid IV(A) | cytosol | 2.4.99.13 | WP_073402404.1 | -
EDTXS3: Endotoxin Synthesis (palmitoleoyl ACP) | Cis-hexadec-9-enoyl-[acyl-carrier protein] (n-C16:1) + KDO(2)-lipid IV(A) => Acyl carrier protein + KDO(2)-lipid IV(A) with palmitoleoyl | cytosol | - | - | -
UAGAAT: UDP-N-acetylglucosamine acyltransferase | (R)-3-Hydroxytetradecanoyl-[acyl-carrier protein] + UDP-N-acetyl-D-glucosamine <=> Acyl carrier protein + UDP-3-O-(3-hydroxytetradecanoyl)-N-acetylglucosamine | cytosol | 2.3.1.129 | WP_073403015.1 or (WP_073400610.1 and WP_073403015.1) | -
UHGADA: UDP-3-O-acetylglucosamine deacetylase | H2O + UDP-3-O-(3-hydroxytetradecanoyl)-N-acetylglucosamine => Acetate + UDP-3-O-(3-hydroxytetradecanoyl)-D-glucosamine | cytosol | 3.5.1.108 | WP_073403013.1 | -
U23GAAT: UDP-3-O-(3-hydroxymyristoyl)glucosamine acyltransferase | (R)-3-Hydroxytetradecanoyl-[acyl-carrier protein] + UDP-3-O-(3-hydroxytetradecanoyl)-D-glucosamine => Acyl carrier protein + H+ + UDP-2,3-bis(3-hydroxytetradecanoyl)glucosamine | cytosol | 2.3.1.191 | WP_073403011.1 | -
LPADSS: Lipid A disaccaride synthase | 2,3-Bis(3-hydroxytetradecanoyl)-beta-D-glucosaminyl 1-phosphate + UDP-2,3-bis(3-hydroxytetradecanoyl)glucosamine => H+ + Lipid A Disaccharide + UDP | cytosol | 2.4.1.182 | WP_073401632.1 | -
TDSK: Tetraacyldisaccharide 4'kinase | ATP + Lipid A Disaccharide => ADP + H+ + 2,3,2'3'-Tetrakis(beta-hydroxymyristoyl)-D-glucosaminyl-1,6-beta-D-glucosamine 1,4'-bisphosphate | cytosol | 2.7.1.130 | WP_073403626.1 | -
USHD: UDP-sugar hydrolase | H2O + UDP-2,3-bis(3-hydroxytetradecanoyl)glucosamine => 2 H+ + 2,3-Bis(3-hydroxytetradecanoyl)-beta-D-glucosaminyl 1-phosphate + UMP | cytosol | 3.6.1.54 | WP_073398969.1 | -
EDTXS4: Endotoxin Synthesis (myristoyl transferase) | KDO(2)-lipid IV(A) with palmitoleoyl + Myristoyl-ACP (n-C14:0ACP) => Acyl carrier protein + Cold adapted KDO(2)-lipid (A) | cytosol | - | - | -
LIPACabcpp: Lipid (cold) A transport via ABC system (periplasm) | ATP [cytosol] + H2O [cytosol] + Cold adapted KDO(2)-lipid (A) [cytosol] => ADP [cytosol] + H+ [cytosol] + Phosphate [cytosol] + Cold adapted KDO(2)-lipid (A) [periplasm] | several | - | WP_073404069.1 | -
CLIPAtex: Cold lipid A transport via vector (periplasm to extracellular) | Cold adapted KDO(2)-lipid (A) [periplasm] => Cold adapted KDO(2)-lipid (A) [extracellular space] | several | - | - | -